One subsystem of Path2Models BMID000000140337, a genome-scale metabolic model of Paracoccus denitrificans (strain Pd 1222): 19 reactions and 23 genes.
The model assigns no subsystems; reactions are grouped by the KEGG pathway of their KEGG reaction, so a group may be only a fragment of its pathway. Arrows are two-way because the pipeline did not curate directions.

1. chorismate:L-glutamine aminotransferase, EC 2.6.1.85
   chorismate(2-) + L-glutamine zwitterion <=> 4-amino-4-deoxychorismate(1-) + L-glutamate  (intracellular)
   Genes: Pden_4435 or MetaCyc_GCVQ_611_MONOMER or MetaCyc_GCVQ_1412_MONOMER or MetaCyc_GCVQ_1451_MONOMER or MetaCyc_GCVQ_4478_MONOMER

2. 4-amino-4-deoxychorismate pyruvate-lyase, EC 4.1.3.38
   H(+) + pyruvate + 4-aminobenzoate <=> 4-amino-4-deoxychorismate(1-)  (intracellular)
   Genes: Pden_4434

3. Tetrahydrofolyl-[Glu](n):L-glutamate gamma-ligase (ADP-forming), EC 6.3.2.17
   Tetrahydrofolyl-[Glu](n) + ATP + L-glutamate <=> Tetrahydrofolyl-[Glu](n) + ADP + phosphate  (intracellular)
   Genes: Pden_1988

4. Tetrahydrofolate:L-glutamate gamma-ligase (ADP-forming), EC 6.3.2.17
   ATP + (6S)-5,6,7,8-tetrahydrofolate + L-glutamate <=> a tetrahydrofolate-glutamate + ADP + phosphate  (intracellular)
   Genes: Pden_1988

5. 7,8-dihydropteroate:L-glutamate ligase (ADP-forming), EC 6.3.2.12, 6.3.2.17
   H(+) + dihydrofolate(2-) + ADP + phosphate <=> ATP + L-glutamate + 7,8-dihydropteroate  (intracellular)
   Genes: Pden_1988

6. 2-amino-4-hydroxy-6-hydroxymethyl-7,8-dihydropteridine-diphosphate:4-aminobenzoate 2-amino-4-hydroxydihydropteridine-6-methenyltransferase, EC 2.5.1.15
   2-Amino-4-hydroxy-6-hydroxymethyl-7,8-dihydropteridine diphosphate + 4-aminobenzoate <=> diphosphate(3-) + 7,8-dihydropteroate  (intracellular)
   Genes: Pden_0544 or MetaCyc_GCVQ_555_MONOMER

7. 2-amino-4-hydroxy-6-hydroxymethyl-7,8-dihydropteridine:4-aminobenzoate 2-amino-4-hydroxydihydropteridine-6-methenyltransferase, EC 2.5.1.15
   H2O + 7,8-dihydropteroate <=> 4-aminobenzoate + 2-amino-6-(hydroxymethyl)-7,8-dihydropteridin-4-ol  (intracellular)
   Genes: Pden_0544

8. ATP:2-amino-4-hydroxy-6-hydroxymethyl-7,8-dihydropteridine 6'-pyrophosphotransferase, EC 2.7.6.3
   H(+) + 2-Amino-4-hydroxy-6-hydroxymethyl-7,8-dihydropteridine diphosphate + AMP <=> ATP + 2-amino-6-(hydroxymethyl)-7,8-dihydropteridin-4-ol  (intracellular)
   Genes: Pden_1402 or MetaCyc_GCVQ_1418_MONOMER

9. 2-amino-4-hydroxy-6-(D-erythro-1,2,3-trihydroxypropyl)-7,8-dihydropteridine glycolaldehyde-lyase, EC 4.1.2.25
   7,8-dihydroneopterin <=> glycolaldehyde + 2-amino-6-(hydroxymethyl)-7,8-dihydropteridin-4-ol  (intracellular)
   Genes: Pden_0543 or MetaCyc_GCVQ_554_MONOMER

10. GTP 8,9-lyase (cyclic pyranopterin monophosphate-forming), EC 4.1.99.18
   H2O + GTP <=> diphosphate(3-) + cyclic pyranopterin monophosphate hydrate  (intracellular)
   Genes: Pden_2140 or Pden_2254

11. R09395
   cyclic pyranopterin monophosphate hydrate + 2 a sulfur acceptor <=> Molybdopterin  (intracellular)
   Genes: Pden_2340 or Pden_2341

12. R04638, EC 3.6.1.-, 3.6.1.n4
   H2O + 7,8-dihydroneopterin 3'-triphosphate(4-) <=> H(+) + diphosphate(3-) + 7,8-dihydroneopterin 3'-phosphate(2-)  (intracellular)

13. R04621, EC 3.6.1.-
   phosphate + 7,8-dihydroneopterin <=> 7,8-dihydroneopterin 3'-phosphate(2-) + H2O  (intracellular)

14. 7-carboxy-7-carbaguanine:ammonia ligase (ADP-forming), EC 6.3.4.20
   H(+) + H2O + 7-cyano-7-deazaguanine + ADP + phosphate <=> NH4(+) + ATP + 7-carboxy-7-deazaguanine  (intracellular)
   Genes: Pden_4185

15. 6-carboxy-5,6,7,8-tetrahydropterin ammonia-lyase, EC 4.3.99.3
   H(+) + 6-carboxy-5,6,7,8-tetrahydropterin <=> NH4(+) + 7-carboxy-7-deazaguanine  (intracellular)
   Genes: Pden_4183

16. 7-aminomethyl-7-carbaguanine:NADP+ oxidoreductase, EC 1.7.1.13
   3 H(+) + 7-cyano-7-deazaguanine + 2 NADPH <=> 7-ammoniomethyl-7-deazaguanine + 2 NADP(+)  (intracellular)
   Genes: Pden_4182 or MetaCyc_GCVQ_4224_MONOMER

17. 5,6,7,8-tetrahydrofolate:NADP+ oxidoreductase, EC 1.5.1.3
   H(+) + dihydrofolate(2-) + NADPH <=> NADP(+) + (6S)-5,6,7,8-tetrahydrofolate  (intracellular)

18. 2-amino-4-hydroxy-6-(erythro-1,2,3-trihydroxypropyl) dihydropteridine triphosphate lyase, EC 4.2.3.12
   H(+) + triphosphate(4-) + 6-pyruvoyl-5,6,7,8-tetrahydropterin <=> H(+) + 7,8-dihydroneopterin 3'-triphosphate(4-)  (intracellular)
   Genes: Pden_4184 or MetaCyc_GCVQ_4226_MONOMER

19. 7,8-dihydroneopterin 3'-triphosphate acetaldehyde-lyase (6-carboxy-5,6,7,8-tetrahydropterin and triphosphate-forming), EC 4.1.2.50
   H(+) + H2O + 7,8-dihydroneopterin 3'-triphosphate(4-) <=> 2 H(+) + 6-carboxy-5,6,7,8-tetrahydropterin + triphosphate(4-) + acetaldehyde  (intracellular)
   Genes: Pden_4184

Genes: Pden_4435, MetaCyc_GCVQ_611_MONOMER, MetaCyc_GCVQ_1412_MONOMER, MetaCyc_GCVQ_1451_MONOMER, MetaCyc_GCVQ_4478_MONOMER, Pden_4434, Pden_1988, Pden_0544, MetaCyc_GCVQ_555_MONOMER, Pden_1402, MetaCyc_GCVQ_1418_MONOMER, Pden_0543, MetaCyc_GCVQ_554_MONOMER, Pden_4184, MetaCyc_GCVQ_4226_MONOMER, Pden_2140, Pden_2254, Pden_2340, Pden_2341, Pden_4183, Pden_4185, Pden_4182, MetaCyc_GCVQ_4224_MONOMER

Subsystem: Folate biosynthesis